Streptomycin biosynthesis in Limosilactobacillus fermentum
Subsystem of Lactobacillus fermentum strain BFE 6620 (Tjmoutinho/Lactobacillus), a genome-scale metabolic model of Limosilactobacillus fermentum. It holds 4 reactions and 5 genes.
The model file names no subsystems; reactions are grouped by the subsystem or pathway that their identifiers have in BiGG, VMH, KEGG or MetaCyc, so a group may be only a fragment of its pathway.

- dTDPglucose => H2O + dTDP-4-oxo-6-deoxy-D-glucose in the cytosol. dTDPglucose 4,6-hydro-lyase (EC 4.2.1.46), encoded by 1613_._137_._peg_._873.
- H2O + Inositol 3-phosphate => Phosphate + L-Inositol in the cytosol. 1D-myo-Inositol 3-phosphate phosphohydrolase (EC 3.1.3.25), encoded by 1613_._137_._peg_._1550.
- ATP + Streptomycin <=> ADP + Streptomycin 6-phosphate in the cytosol. ATP:streptomycin 6-phosphotransferase (EC 2.7.1.72), encoded by 1613_._137_._peg_._1274 or 1613_._137_._peg_._1707.
- ATP + D-Glucose <=> ADP + H+ + D-glucose-6-phosphate in the cytosol. ATP:D-glucose 6-phosphotransferase (EC 2.7.1.1, 2.7.1.2), encoded by 1613_._137_._peg_._1005.

Genes: 1613_._137_._peg_._873, 1613_._137_._peg_._1550, 1613_._137_._peg_._1274, 1613_._137_._peg_._1707, 1613_._137_._peg_._1005